Sulfur metabolism in Porphyromonas gingivalis ATCC 33277
Subsystem of AGORA2 Porphyromonas gingivalis ATCC 33277, a genome-scale metabolic model of Porphyromonas gingivalis ATCC 33277, version 2.01. It holds 5 reactions and 6 genes.
Reactions are grouped by the subsystem they have in other AGORA2 strains.

1. thiol-containing-reductant:hydroperoxide oxidoreductase
   2 Aryl thiol + Hydroperoxide <=> H2O + alcohol + Oxidized thiol-containing reductant (R-S-S-R)  (cytoplasm)
   Genes: ahpC [WP_004585168.1]

2. L-Homocysteine hydrogen-sulfide-lyase (deaminating), EC 4.4.1.2
   H2O + L-homocysteine <=> 2-Oxobutanoate + Hydrogen sulfide + Ammonium  (cytoplasm)

3. Thiosulfate thiol sulfurtransferase
   2 Reduced glutathione + thiosulfate(2-) <=> Oxidized glutathione + Hydrogen sulfide + Sulfite  (cytoplasm)
   Genes: CF001_RS13910 or CF001_RS18810 or PGN_RS03650 [WP_012457763.1]

4. 2-mercaptoethanesulfonate,acetoacetate:NADP+ oxidoreductase
   Acetoacetate + Coenzyme M + NADP+ <=> CO2 + NADPH + 2-(2-Oxopropylthio)ethanesulfonate  (cytoplasm)
   Genes: trxB [WP_004584394.1]

5. Thioredoxin reductase (EC 1.8.1.9)
   H+ + NADPH + Oxidized thioredoxin <=> NADP+ + Reduced thioredoxin  (cytoplasm)
   Genes: CF001_RS16395

Genes: ahpC, trxB, CF001_RS16395, CF001_RS13910, CF001_RS18810, PGN_RS03650